halo_metacycmodel_100 (Halo-GEM): dTDP-beta-L-4-epi-vancosamine biosynthesis
Organism: an organism that the file does not name
3 reactions and 3 genes.

- dTDP-3-amino-4-dehydro-2,3,6-trideoxy-alpha-D-glucose + S-Adenosyl-L-methionine => S-adenosyl-L-homocysteine + dTDP-2,3,6-trideoxy-3-C-methyl-3-amino-4-dehydro-alpha-D-glucose + H+ in the system. dTDP-3-amino-4-dehydro-2,3,6-trideoxy-alpha-D-glucose C3-methyltransferase, encoded by TD01GL003260.
- alpha-D-glucopyranose 1-phosphate + H+ + dTTP => dTDP-alpha-D-glucose + diphosphate in the system. glucose-1-phosphate thymidylyltransferase;dTDP-glucose pyrophosphorylase (EC 2.7.7.24), encoded by TD01GL002518.
- dTDP-alpha-D-glucose => dTDP-4-dehydro-6-deoxy-alpha-D-glucopyranose + H2O in the system. dTDP-glucose 4,6-dehydratase;dTDP-D-glucose 4,6-dehydratase;dTDP-glucose-4,6-dehydratase (EC 4.2.1.46), encoded by TD01GL002520.